One subsystem of AGORA2 Stenotrophomonas maltophilia EPM1, a genome-scale metabolic model of Stenotrophomonas maltophilia EPM1, version 2.01: 8 reactions and 9 genes.

- 5-amino-1-(5-phospho-D-ribosyl)imidazole + Water -> 4-Amino-5-hydroxymethyl-2-methylpyrimidine + glycolaldehyde + 0.5 O2 + hydrogenphosphate in the cytosol. 4-amino-5-hydroxymethyl-2-methylpyrimidine synthetase, encoded by EPM1_RS03675.
- 4-Amino-5-hydroxymethyl-2-methylpyrimidine + ATP -> 4-Amino-2-methyl-5-phosphomethylpyrimidine + ADP + proton in the cytosol. hydroxymethylpyrimidine kinase (ATP) (EC 2.7.1.49), encoded by EPM1_RS12625.
- 4-Amino-2-methyl-5-phosphomethylpyrimidine + ATP -> 2-Methyl-4-amino-5-hydroxymethylpyrimidine diphosphate + ADP in the cytosol. phosphomethylpyrimidine kinase (EC 2.7.4.7), encoded by EPM1_RS12625.
- 2-Methyl-4-amino-5-hydroxymethylpyrimidine diphosphate + 4-Methyl-5-(2-phosphoethyl)-thiazole + proton -> Diphosphate + Thiamin monophosphate in the cytosol. thiamine-phosphate diphosphorylase (EC 2.5.1.3), encoded by EPM1_RS03855.
- Water + Thiamin monophosphate -> hydrogenphosphate + Thiamin in the cytosol. Thiamin Phosphatase (EC 3.1.3.1, 3.1.3.100, 3.1.3.2), encoded by otsB [WP_005410783.1].
- ATP + Thiamin monophosphate -> ADP + Thiamine diphosphate in the cytosol. thiamine-phosphate kinase (EC 2.7.4.16), encoded by EPM1_RS17615.
- 5-amino-1-(5-phospho-D-ribosyl)imidazole + Water + Nicotinamide adenine dinucleotide -> 4-Amino-2-methyl-5-phosphomethylpyrimidine + 2 Formate + 3 proton + Nicotinamide adenine dinucleotide - reduced in the cytosol. 4-amino-2-methyl-5-phosphomethylpyrimidine synthetase, no gene assigned.
- ATP + L-cysteine + 1-deoxy-D-xylulose 5-phosphate + L-tyrosine -> 4-Hydroxy-benzyl alcohol + 4-Methyl-5-(2-phosphoethyl)-thiazole + L-alanine + AMP + Carbon dioxide + Water + proton + Diphosphate in the cytosol. thiazole phosphate synthesis, encoded by unknown genes and WP_005413114.1 and EPM1_RS04285 and EPM1_RS01370 and EPM1_RS04280.

Subsystem: Thiamine metabolism